Ascorbate and aldarate metabolism - Acidovorax sp. DW039
KEGG pathway aciq00053
Organism: Acidovorax sp. DW039 (Prokaryotes > Bacteria > Betaproteobacteria > Acidovorax)
Projected from a reference pathway through KEGG orthologs, so not all of it need apply to this organism.
Class: Metabolism > Carbohydrate metabolism

[Reactions]
* UDP-glucose => UDP-glucuronate. UDP-glucose + H2O + 2 NAD+ <=> UDP-glucuronate + 2 NADH + 2 H+ (R00286, EC 1.1.1.22). Catalysed by UDPglucose 6-dehydrogenase: ACDW_33380.
* L-Gulonate <=> L-Gulono-1,4-lactone. L-Gulono-1,4-lactone + H2O <=> L-Gulonate (R02933, EC 3.1.1.17). Catalysed by gluconolactonase: ACDW_09910, ACDW_35220.
* D-Glucuronolactone <=> D-Glucarate. D-Glucuronolactone + NAD+ + 2 H2O <=> D-Glucarate + NADH + H+ (R02957, EC 1.2.1.3). Catalysed by aldehyde dehydrogenase (NAD+): ACDW_25820, ACDW_44620, ACDW_45070.
* D-Glucarate <=> 5-Dehydro-4-deoxy-D-glucarate. D-Glucarate <=> 5-Dehydro-4-deoxy-D-glucarate + H2O (R02752, EC 4.2.1.40). Catalysed by glucarate dehydratase: gudD (ACDW_09900).
* 5-Dehydro-4-deoxy-D-glucarate <=> 2,5-Dioxopentanoate. 5-Dehydro-4-deoxy-D-glucarate <=> 2,5-Dioxopentanoate + H2O + CO2 (R02279, EC 4.2.1.41). Catalysed by 5-dehydro-4-deoxyglucarate dehydratase: kdgD (ACDW_09880), kdgD (ACDW_10770).
* 2,5-Dioxopentanoate <=> 2-Oxoglutarate. 2,5-Dioxopentanoate + NADP+ + H2O <=> 2-Oxoglutarate + NADPH + H+ (R00264, EC 1.2.1.3). Catalysed by aldehyde dehydrogenase (NAD+): ACDW_25820, ACDW_44620, ACDW_45070.
* D-Glucarate <=> 2-Dehydro-3-deoxy-D-glucarate. D-Glucarate <=> 2-Dehydro-3-deoxy-D-glucarate + H2O (R08056, EC 4.2.1.40). Catalysed by glucarate dehydratase: gudD.
* 2-Dehydro-3-deoxy-L-arabinonate <=> 2,5-Dioxopentanoate. 2-Dehydro-3-deoxy-L-arabinonate <=> 2,5-Dioxopentanoate + H2O (R02278, EC 4.2.1.43). Catalysed by 2-keto-3-deoxy-L-arabinonate dehydratase: ACDW_09720.
* D-Galacturonate => D-Galactaro-1,5-lactone. D-Galacturonate + NAD+ <=> D-Galactaro-1,5-lactone + NADH + H+ (R10841, EC 1.1.1.203). Catalysed by uronate dehydrogenase: ACDW_10790.
* L-Arabinonate <=> 2-Dehydro-3-deoxy-L-arabinonate. L-Arabinonate <=> 2-Dehydro-3-deoxy-L-arabinonate + H2O (R02522, EC 4.2.1.25). Catalysed by L-arabonate dehydrase: ACDW_09730.
* D-Galactarate <=> 5-Dehydro-4-deoxy-D-glucarate. D-Galactarate <=> 5-Dehydro-4-deoxy-D-glucarate + H2O (R05608, EC 4.2.1.42). Catalysed by galactarate dehydratase: garD (ACDW_09860).
